Organism: Bos taurus
Category: Metabolite Pathway / Metabolic
Propagated by homology from SMP0034295

Summary
A triglyceride (TG, triacylglycerol, TAG, or triacylglyceride) is an ester derived from glycerol and three fatty acids. Triglycerides are the main constituents of body fat in humans and other animals, as well as vegetable fat. They are also present in the blood to enable the bidirectional transference of adipose fat and blood glucose from the liver, and are a major component of human skin oils. (Wikipedia) De novo biosynthesis of triglycerides is also known as the phosphatidic acid pathway, and it is mainly associated with the liver and adipose tissue. All membrane-localized enzymes are coloured dark green in the image. First, dihydroxyacetone phosphate (or glycerone phosphate) from glycolysis is used by the cytosolic enzyme glycerol-3-phosphate dehydrogenase [NAD(+)] to synthesize sn-glycerol 3-phosphate. Second, the mitochondrial outer membrane enzyme glycerol-3-phosphate acyltransferase esterifies an acyl-group to the sn-1 position of sn-glycerol 3-phosphate to form 1-acyl-sn-glycerol 3-phosphate (lysophosphatidic acid or LPA). The next three steps are localized to the endoplasmic reticulum membrane. The enzyme 1-acyl-sn-glycerol-3-phosphate acyltransferase converts LPA into phosphatidic acid (1,2-diacyl-sn-glycerol 3-phosphate) by esterifying an acyl-group to the sn-2 position of the glycerol backbone. Next, magnesium-dependent phosphatidate phosphatase catalyzes the conversion of phosphatidic acid into diacylglycerol. Last, the enzyme diacylglycerol O-acyltransferase synthesizes triacylglycerol from diacylglycerol and a fatty acyl-CoA.

Reactions among these elements
1. Dihydroxyacetone phosphate + NADH => Glycerol 3-phosphate + NAD; catalyst: Glycerol-3-phosphate dehydrogenase [NAD(+)], cytoplasmic (GPD1)
2. Eicosanoyl-CoA + Glycerol 3-phosphate => Coenzyme A + LysoPA(20:0/0:0); catalyst: Glycerol-3-phosphate acyltransferase (GNPAT)
3. LysoPA(20:0/0:0) + Isononadecanoyl-CoA => Coenzyme A + PA(20:0/i-19:0); catalyst: 1-Acyl-sn-glycerol-3-phosphate acyltransferase (AGPAT1)
4. PA(20:0/i-19:0) + Water => DG(20:0/i-19:0/0:0) + Phosphate; catalyst: Phosphatidate phosphatase
5. DG(20:0/i-19:0/0:0) + Isoheptadecanoyl-CoA => TG(20:0/i-19:0/i-17:0) + Coenzyme A; catalyst: Diacylglycerol O-acyltransferase

Proteins
Glycerol-3-phosphate dehydrogenase [NAD(+)], cytoplasmic (GPD1, Q5EA88)

Metabolites
Coenzyme A; DG(20:0/i-19:0/0:0); Dihydroxyacetone phosphate; Eicosanoyl-CoA; Glycerol 3-phosphate; Hydrogen Ion; Isoheptadecanoyl-CoA; Isononadecanoyl-CoA; LysoPA(20:0/0:0); NAD; NADH; PA(20:0/i-19:0); Phosphate; TG(20:0/i-19:0/i-17:0); Water

References
PMID 16305752, PMID 16276094, PMID 11860120, PMID 19393038, PMID 11827942, PMID 12077321

Pathway: De Novo Triacylglycerol Biosynthesis TG(20:0/i-19:0/i-17:0) (SMP0159987)